Cardiolipin Biosynthesis CL(20:2(11Z,14Z)/22:5(4Z,7Z,10Z,13Z,16Z)/22:5(7Z,10Z,13Z,16Z,19Z)/22:6(4Z,7Z,10Z,13Z,16Z,19Z)) (SMP0253701)

Organism: Homo sapiens
Category: Metabolite Pathway / Metabolic

Description
Cardiolipin (CL) is an important component of the inner mitochondrial membrane where it constitutes about 20% of the total lipid composition. It is essential for the optimal function of numerous enzymes that are involved in mitochondrial energy metabolism (Wikipedia). Cardiolipin biosynthesis occurs mainly in the mitochondria, but there also exists an alternative synthesis route for CDP-diacylglycerol that takes place in the endoplasmic reticulum. This second route may supplement this pathway. All membrane-localized enzymes are coloured dark green in the image. First, dihydroxyacetone phosphate (or glycerone phosphate) from glycolysis is used by the cytosolic enzyme glycerol-3-phosphate dehydrogenase [NAD(+)] to synthesize sn-glycerol 3-phosphate. Second, the mitochondrial outer membrane enzyme glycerol-3-phosphate acyltransferase esterifies an acyl-group to the sn-1 position of sn-glycerol 3-phosphate to form 1-acyl-sn-glycerol 3-phosphate (lysophosphatidic acid or LPA). Third, the enzyme 1-acyl-sn-glycerol-3-phosphate acyltransferase converts LPA into phosphatidic acid (PA or 1,2-diacyl-sn-glycerol 3-phosphate) by esterifying an acyl-group to the sn-2 position of the glycerol backbone. PA is then transferred to the inner mitochondrial membrane to continue cardiolipin synthesis. Fourth, magnesium-dependent phosphatidate cytidylyltransferase catalyzes the conversion of PA into CDP-diacylglycerol. Fifth, CDP-diacylglycerol--glycerol-3-phosphate 3-phosphatidyltransferase synthesizes phosphatidylglycerophosphate (PGP). Sixth, phosphatidylglycerophosphatase and protein-tyrosine phosphatase dephosphorylates PGP to form phosphatidylglycerol (PG). Last, cardiolipin synthase catalyzes the synthesis of cardiolipin by transferring a phosphatidyl group from a second CDP-diacylglycerol to PG. It requires a divalent metal cation cofactor.

Proteins
Glycerol-3-phosphate dehydrogenase [NAD(+)], cytoplasmic (GPD1, P21695); 1-Acyl-sn-glycerol-3-phosphate acyltransferase epsilon (AGPAT5, Q9NUQ2); Phosphatidate cytidylyltransferase 2 (CDS2, O95674); CDP-diacylglycerol--glycerol-3-phosphate 3-phosphatidyltransferase, mitochondrial (PGS1, Q32NB8); Phosphatidylglycerophosphatase and protein-tyrosine phosphatase 1 (PTPMT1, Q8WUK0); Cardiolipin synthase (CRLS1, Q9UJA2); Glycerol-3-phosphate acyltransferase

Genes in the diagram
GPAM

Metabolites
CDP-DG(22:5(7Z,10Z,13Z,16Z,19Z)/22:6(4Z,7Z,10Z,13Z,16Z,19Z)); Coenzyme A; Cytidine monophosphate; Cytidine triphosphate; Dihydroxyacetone phosphate; Eicosadienoyl-CoA; Glycerol 3-phosphate; Hydrogen Ion; LysoPA(20:2(11Z,14Z)/0:0); NAD; NADH; Osbondoyl-CoA; PA(20:2(11Z,14Z)/22:5(4Z,7Z,10Z,13Z,16Z)); PG(16:0/16:0); Phosphate; Pyrophosphate; Water

Reactions among these elements
1. Dihydroxyacetone phosphate + NADH => Glycerol 3-phosphate + NAD; enzyme: Glycerol-3-phosphate dehydrogenase [NAD(+)], cytoplasmic (GPD1)
2. Eicosadienoyl-CoA + Glycerol 3-phosphate => Coenzyme A + LysoPA(20:2(11Z,14Z)/0:0); enzyme: Glycerol-3-phosphate acyltransferase (GPAM)
3. LysoPA(20:2(11Z,14Z)/0:0) + Osbondoyl-CoA => Coenzyme A + PA(20:2(11Z,14Z)/22:5(4Z,7Z,10Z,13Z,16Z)); enzyme: 1-Acyl-sn-glycerol-3-phosphate acyltransferase epsilon

References
PMID 16678169, PMID 21173190, PMID 22409430, PMID 18238778, PMID 16460752, PMID 24549054, PMID 7772607, PMID 14702039, PMID 17974005